One subsystem of Gut microbiome atlas model msp_0222, a genome-scale metabolic model of [Clostridium] sp. CAG:354 28 25 (metagenomic species pangenome msp_0222): 5 reactions.
The model file names no subsystems; reactions are grouped by the subsystem or pathway that their identifiers have in BiGG, VMH, KEGG or MetaCyc, so a group may be only a fragment of its pathway.

reaction | equation | compartment | EC | gene rule | PMID
rxn07352 | S-Adenosyl-L-methionine + 3,4-Dehydrorhodopin -> S-Adenosyl-homocysteine + H+ + Anhydrorhodovibrin | cytosol | 2.1.1.- | - | -
rxn07355 | S-Adenosyl-L-methionine + Hydroxyspirilloxanthin -> S-Adenosyl-homocysteine + H+ + Spirilloxanthin | cytosol | 2.1.1.- | - | -
rxn07358 | S-Adenosyl-L-methionine + Rhodopin -> S-Adenosyl-homocysteine + H+ + 3,4-Dihydroanhydrorhodovibrin | cytosol | 2.1.1.- | - | -
rxn07360 | S-Adenosyl-L-methionine + 3',4'-Dihydrorhodovibrin -> S-Adenosyl-homocysteine + H+ + 3,4,3',4'-Tetrahydrospirilloxanthin | cytosol | 2.1.1.- | - | -
rxn07366 | S-Adenosyl-L-methionine + Demethylspheroidene -> S-Adenosyl-homocysteine + H+ + Spheroidene | cytosol | 2.1.1.- | - | -

Subsystem: Carotenoid biosynthesis